Cardiolipin Biosynthesis CL(20:2(11Z,14Z)/18:1(9Z)/22:5(4Z,7Z,10Z,13Z,16Z)/18:4(6Z,9Z,12Z,15Z)) (SMP0699150)

Organism: Rattus norvegicus
Category: Metabolite Pathway / Metabolic

Description
Cardiolipin (CL) is an important component of the inner mitochondrial membrane where it constitutes about 20% of the total lipid composition. It is essential for the optimal function of numerous enzymes that are involved in mitochondrial energy metabolism (Wikipedia). Cardiolipin biosynthesis occurs mainly in the mitochondria, but there also exists an alternative synthesis route for CDP-diacylglycerol that takes place in the endoplasmic reticulum. This second route may supplement this pathway. All membrane-localized enzymes are coloured dark green in the image. First, dihydroxyacetone phosphate (or glycerone phosphate) from glycolysis is used by the cytosolic enzyme glycerol-3-phosphate dehydrogenase [NAD(+)] to synthesize sn-glycerol 3-phosphate. Second, the mitochondrial outer membrane enzyme glycerol-3-phosphate acyltransferase esterifies an acyl-group to the sn-1 position of sn-glycerol 3-phosphate to form 1-acyl-sn-glycerol 3-phosphate (lysophosphatidic acid or LPA). Third, the enzyme 1-acyl-sn-glycerol-3-phosphate acyltransferase converts LPA into phosphatidic acid (PA or 1,2-diacyl-sn-glycerol 3-phosphate) by esterifying an acyl-group to the sn-2 position of the glycerol backbone. PA is then transferred to the inner mitochondrial membrane to continue cardiolipin synthesis. Fourth, magnesium-dependent phosphatidate cytidylyltransferase catalyzes the conversion of PA into CDP-diacylglycerol. Fifth, CDP-diacylglycerol--glycerol-3-phosphate 3-phosphatidyltransferase synthesizes phosphatidylglycerophosphate (PGP). Sixth, phosphatidylglycerophosphatase and protein-tyrosine phosphatase dephosphorylates PGP to form phosphatidylglycerol (PG). Last, cardiolipin synthase catalyzes the synthesis of cardiolipin by transferring a phosphatidyl group from a second CDP-diacylglycerol to PG. It requires a divalent metal cation cofactor.

References
PMID 15057822, PMID 22673903, PMID 15489334, PMID 15632090